Peptide metabolism in Eubacterium rectale ERR1022399
Subsystem of AGORA2 Eubacterium rectale ERR1022399, a genome-scale metabolic model of Eubacterium rectale ERR1022399, version 2.01. It holds 18 reactions and 3 genes.

1. Hydrolysis of L-alanyl-L-aspartate (ALAASP1c), EC 3.4.11.23
   L-alanyl-L-aspartate + H2O ⇌ L-alanine + L-aspartate  (cytosol)
   Genes: (ERR1022399.contigs.RAST.CDS.1723 or ERR1022399.contigs.RAST.CDS.1855) or ERR1022399.contigs.RAST.CDS.2010

2. Hydrolysis of L-alanyl-L-glutamine (ALAGLN1c), EC 3.4.11.23
   L-alanyl-L-glutamine + H2O ⇌ L-alanine + L-glutamine  (cytosol)
   Genes: (ERR1022399.contigs.RAST.CDS.1723 or ERR1022399.contigs.RAST.CDS.1855) or ERR1022399.contigs.RAST.CDS.2010

3. Hydrolysis of L-alanyl-L-glutamate (ALAGLU1c), EC 3.4.11.23
   L-alanyl-L-glutamate + H2O ⇌ L-alanine + L-glutamate  (cytosol)
   Genes: (ERR1022399.contigs.RAST.CDS.1723 or ERR1022399.contigs.RAST.CDS.1855) or ERR1022399.contigs.RAST.CDS.2010

4. Hydrolysis of L-alanylglycine (ALAGLY1c), EC 3.4.11.23
   L-alanylglycine + H2O ⇌ L-alanine + Glycine  (cytosol)
   Genes: (ERR1022399.contigs.RAST.CDS.1855 or ERR1022399.contigs.RAST.CDS.1723) or ERR1022399.contigs.RAST.CDS.2010

5. Hydrolysis of L-alanyl-L-histidine (ALAHIS1c), EC 3.4.11.23
   L-alanyl-L-histidine + H2O ⇌ L-alanine + L-histidine  (cytosol)
   Genes: (ERR1022399.contigs.RAST.CDS.1855 or ERR1022399.contigs.RAST.CDS.1723) or ERR1022399.contigs.RAST.CDS.2010

6. Hydrolysis of L-alanyl-L-leucine (ALALEU1c), EC 3.4.11.23
   L-alanyl-L-leucine + H2O ⇌ L-alanine + L-leucine  (cytosol)
   Genes: (ERR1022399.contigs.RAST.CDS.1855 or ERR1022399.contigs.RAST.CDS.1723) or ERR1022399.contigs.RAST.CDS.2010

7. Hydrolysis of L-alanyl-L-threonine (ALATHR1c), EC 3.4.11.23
   L-alanyl-L-threonine + H2O ⇌ L-alanine + L-threonine  (cytosol)
   Genes: (ERR1022399.contigs.RAST.CDS.1855 or ERR1022399.contigs.RAST.CDS.1723) or ERR1022399.contigs.RAST.CDS.2010

8. Hydrolysis of L-methionyl-L-alanine (METALA1c), EC 3.4.11.23
   H2O + L-methionyl-L-alanine ⇌ L-alanine + L-methionine  (cytosol)
   Genes: (ERR1022399.contigs.RAST.CDS.1855 or ERR1022399.contigs.RAST.CDS.1723) or ERR1022399.contigs.RAST.CDS.2010

9. Hydrolysis of Glycyl-L-methionine (GLYMET1c), EC 3.4.11.23
   Glycyl-L-methionine + H2O ⇌ Glycine + L-methionine  (cytosol)
   Genes: (ERR1022399.contigs.RAST.CDS.1855 or ERR1022399.contigs.RAST.CDS.1723) or ERR1022399.contigs.RAST.CDS.2010

10. Hydrolysis of Glycyl-L-asparagine (GLYASN1c), EC 3.4.11.23
   Glycyl-L-asparagine + H2O ⇌ L-asparagine + Glycine  (cytosol)
   Genes: (ERR1022399.contigs.RAST.CDS.1723 or ERR1022399.contigs.RAST.CDS.1855) or ERR1022399.contigs.RAST.CDS.2010

11. Hydrolysis of Glycyl-L-aspartate (GLYASP1c), EC 3.4.11.23
   Glycyl-L-aspartate + H2O ⇌ L-aspartate + Glycine  (cytosol)
   Genes: (ERR1022399.contigs.RAST.CDS.1855 or ERR1022399.contigs.RAST.CDS.1723) or ERR1022399.contigs.RAST.CDS.2010

12. Hydrolysis of Glycyl-L-glutamine (GLYGLN1c), EC 3.4.11.23
   Glycyl-L-glutamine + H2O ⇌ L-glutamine + Glycine  (cytosol)
   Genes: (ERR1022399.contigs.RAST.CDS.1855 or ERR1022399.contigs.RAST.CDS.1723) or ERR1022399.contigs.RAST.CDS.2010

13. Hydrolysis of Glycyl-L-glutamate (GLYGLU1c), EC 3.4.11.23
   Glycyl-L-glutamate + H2O ⇌ L-glutamate + Glycine  (cytosol)
   Genes: (ERR1022399.contigs.RAST.CDS.1723 or ERR1022399.contigs.RAST.CDS.1855) or ERR1022399.contigs.RAST.CDS.2010

14. Hydrolysis of Glycylleucine (GLYLEUHYDROc), EC 3.4.11.2
   Glycylleucine + H2O ⇌ Glycine + L-leucine  (cytosol)
   Genes: (ERR1022399.contigs.RAST.CDS.1855 or ERR1022399.contigs.RAST.CDS.1723) or ERR1022399.contigs.RAST.CDS.2010

15. Hydrolysis of Glycylphenylalanine (GLYPHEHYc), EC 3.4.11.2
   Glycylphenylalanine + H2O ⇌ Glycine + L-phenylalanine  (cytosol)
   Genes: (ERR1022399.contigs.RAST.CDS.1855 or ERR1022399.contigs.RAST.CDS.1723) or ERR1022399.contigs.RAST.CDS.2010

16. Hydrolysis of Prolylglycine (GLYPROPRO1c), EC 3.4.13.18
   Glycylproline + H2O ⇌ Glycine + L-proline  (cytosol)
   Genes: (ERR1022399.contigs.RAST.CDS.1855 or ERR1022399.contigs.RAST.CDS.1723) or ERR1022399.contigs.RAST.CDS.2010

17. Hydrolysis of Glycyl-L-tyrosine (GLYTYR1c), EC 3.4.11.23
   Glycyl-L-tyrosine + H2O ⇌ Glycine + L-tyrosine  (cytosol)
   Genes: (ERR1022399.contigs.RAST.CDS.1855 or ERR1022399.contigs.RAST.CDS.1723) or ERR1022399.contigs.RAST.CDS.2010

18. Gly-Cys aminopeptidase (AMPTASEGC)
   Gly-Cys + H2O → L-cysteine + Glycine  (cytosol)
   Genes: (ERR1022399.contigs.RAST.CDS.1855 or ERR1022399.contigs.RAST.CDS.1723) or ERR1022399.contigs.RAST.CDS.2010